One subsystem of Path2Models BMID000000142492, a genome-scale metabolic model of Mycobacterium smegmatis (strain ATCC 700084 / mc(2)155): 30 reactions and 77 genes.
The model assigns no subsystems; reactions are grouped by the KEGG pathway of their KEGG reaction, so a group may be only a fragment of its pathway. Arrows are two-way because the pipeline did not curate directions.

1. isocitrate hydro-lyase (cis-aconitate-forming), EC 4.2.1.3
   H2O + cis-aconitate(3-) <=> isocitrate(3-)  (intracellular)
   Genes: MSMEI_1081 or MSMEI_3062

2. isocitrate glyoxylate-lyase (succinate-forming), EC 4.1.3.1
   isocitrate(3-) <=> succinate(2-) + glyoxylate  (intracellular)
   Genes: MSMEI_0889 or MSMEI_3618

3. acetyl-CoA:glyoxylate C-acetyltransferase (thioester-hydrolysing, carboxymethyl-forming), EC 2.3.3.9, 4.1.3.2
   H2O + acetyl-CoA(4-) + glyoxylate <=> H(+) + CoA + (S)-malate  (intracellular)
   Genes: MSMEI_3555

4. 4-hydroxy-2-oxoglutarate glyoxylate-lyase (pyruvate-forming), EC 4.1.1.3, 4.1.2.14, 4.1.3.16
   pyruvate + glyoxylate <=> 4-hydroxy-2-oxoglutarate(2-)  (intracellular)
   Genes: MSMEI_0305 or MSMEI_3700

5. glyoxylate carboxy-lyase (dimerizing; tartronate-semialdehyde-forming), EC 4.1.1.47
   H(+) + 2 glyoxylate <=> CO(2) + 2-hydroxy-3-oxopropanoate  (intracellular)
   Genes: MSMEI_5326

6. hydroxypyruvate aldose-ketose-isomerase, EC 5.3.1.22
   3-hydroxypyruvate <=> 2-hydroxy-3-oxopropanoate  (intracellular)
   Genes: MSMEI_4535 or MSMEI_5328

7. (R)-Glycerate:NAD+ oxidoreductase, EC 1.1.1.-, 1.1.1.60
   H(+) + NADH(2-) + 2-hydroxy-3-oxopropanoate <=> D-glycerate + NAD(+)  (intracellular)
   Genes: MSMEI_5327

8. ATP:(R)-glycerate 3-phosphotransferase, EC 2.7.1.31
   H(+) + 3-phospho-D-glycerate + ADP <=> D-glycerate + ATP  (intracellular)
   Genes: MSMEI_2468

9. (R)-Glycerate:NADP+ oxidoreductase, EC 1.1.1.60
   H(+) + 2-hydroxy-3-oxopropanoate + NADPH <=> D-glycerate + NADP(+)  (intracellular)
   Genes: MSMEI_5327

10. Formate:NAD+ oxidoreductase, EC 1.2.1.2
   formate + NAD(+) <=> NADH(2-) + CO(2)  (intracellular)
   Genes: MSMEI_0156 or MSMEI_0157 or MSMEI_0158 or MSMEI_0159 or MSMEI_1805 or MSMEI_1807 or MSMEI_1809

11. oxalyl-CoA carboxy-lyase (formyl-CoA-forming), EC 4.1.1.8
   H(+) + oxalyl-CoA(5-) <=> CO(2) + formyl-CoA(4-)  (intracellular)
   Genes: MSMEI_0154 or MSMEI_5154

12. Oxalate carboxy-lyase, EC 4.1.1.2
   H(+) + oxalate(2-) <=> CO(2) + formate  (intracellular)
   Genes: MSMEI_2198

13. glycine synthase, EC 1.4.4.2, 1.8.1.4, 2.1.2.10
   glycine + (6S)-5,6,7,8-tetrahydrofolate + NAD(+) <=> NADH(2-) + CO(2) + NH4(+) + (6R)-5,10-methylenetetrahydrofolate  (intracellular)
   Genes: MSMEI_3562 or MSMEI_4177

14. 5,10-Methylenetetrahydrofolate:glycine hydroxymethyltransferase, EC 2.1.2.1
   (6R)-5,10-methylenetetrahydrofolate + H2O + glycine <=> L-serine + (6S)-5,6,7,8-tetrahydrofolate  (intracellular)
   Genes: MSMEI_5111 or MSMEI_4177

15. L-Serine:glyoxylate aminotransferase, EC 2.6.1.45
   L-serine + glyoxylate <=> glycine + 3-hydroxypyruvate  (intracellular)
   Genes: MSMEI_5111

16. 10-Formyltetrahydrofolate amidohydrolase, EC 3.5.1.10
   H2O + 10-formyltetrahydrofolate(2-) <=> H(+) + formate + (6S)-5,6,7,8-tetrahydrofolate  (intracellular)
   Genes: MSMEI_2148

17. Formamide amidohydrolase, EC 3.5.1.49
   formamide + H2O <=> NH4(+) + formate  (intracellular)
   Genes: MSMEI_0471 or MSMEI_3324 or MSMEI_4264 or MSMEI_5190

18. L-Glutamate:ammonia ligase (ADP-forming), EC 6.3.1.2
   H(+) + L-glutamine zwitterion + ADP + phosphate <=> NH4(+) + ATP + L-glutamate  (intracellular)
   Genes: MSMEI_2533 or MSMEI_3480 or MSMEI_3737 or MSMEI_3738 or MSMEI_4189 or MSMEI_4193 or MSMEI_5228 or MSMEI_6098 or MSMEI_6513 or MSMEI_3730

19. meso-tartrate:NAD+ oxidoreductase, EC 1.1.1.93, 1.3.1.7
   H(+) + NADH(2-) + 2-hydroxy-3-oxosuccinate(2-) <=> (2R,3S)-tartrate + NAD(+)  (intracellular)
   Genes: MSMEI_1942

20. R06180, EC 1.1.1.93
   H(+) + NADH(2-) + 2-hydroxy-3-oxosuccinate(2-) <=> NAD(+) + L-tartrate  (intracellular)
   Genes: MSMEI_1942

21. citrate hydro-lyase (cis-aconitate-forming), EC 4.2.1.3, 4.2.1.4
   H2O + cis-aconitate(3-) <=> citrate  (intracellular)
   Genes: MSMEI_1081 or MSMEI_3062

22. acetyl-CoA:oxaloacetate C-acetyltransferase (thioester-hydrolysing), EC 2.3.3.1, 2.3.3.3, 4.1.3.7
   H2O + acetyl-CoA(4-) + oxaloacetate <=> H(+) + CoA + citrate  (intracellular)
   Genes: MSMEI_3940 or MSMEI_5522 or MSMEI_5526 or MSMEI_6468 or MSMEI_2604 or MSMEI_4596 or MSMEI_4937 or MSMEI_6133 or MSMEI_6464

23. Acetyl-CoA:acetyl-CoA C-acetyltransferase, EC 2.3.1.16, 2.3.1.9
   CoA + acetoacetyl-CoA(4-) <=> 2 acetyl-CoA(4-)  (intracellular)
   Genes: MSMEI_0366 or MSMEI_1856 or MSMEI_2155 or MSMEI_2171 or MSMEI_3524 or MSMEI_4793 or MSMEI_5134 or MSMEI_5369 or MSMEI_5458 or MSMEI_5569 or MSMEI_5763 or MSMEI_5835 or MSMEI_5848

24. (R)-Methylmalonyl-CoA CoA-carbonylmutase, EC 5.4.99.2
   succinyl-CoA(5-) <=> (R)-methylmalonyl-CoA(5-)  (intracellular)
   Genes: MSMEI_3077 or MSMEI_3078 or MSMEI_4755 or MSMEI_4756

25. Methylmalonyl-CoA epimerase, EC 5.1.99.1
   (R)-methylmalonyl-CoA(5-) <=> (S)-methylmalonyl-CoA(5-)  (intracellular)
   Genes: MSMEI_4794

26. Propanoyl-CoA:carbon-dioxide ligase (ADP-forming), EC 6.4.1.3
   H(+) + (S)-methylmalonyl-CoA(5-) + ADP + phosphate <=> ATP + bicarbonate + propionyl-CoA(4-)  (intracellular)
   Genes: MSMEI_1769 or MSMEI_5341

27. (3R)-3-Hydroxybutanoyl-CoA hydro-lyase, EC 1.1.1.36, 4.2.1.55
   H2O + crotonoyl-CoA(4-) <=> (R)-3-hydroxybutanoyl-CoA(4-)  (intracellular)
   Genes: MSMEI_4020

28. (2S)-ethylmalonyl-CoA epimerase, EC 5.1.99.1
   (2S)-ethylmalonyl-CoA <=> (S)-ethylmalonyl-CoA  (intracellular)
   Genes: MSMEI_4794

29. D-Ribulose 1,5-bisphosphate oxygenase, EC 4.1.1.-, 4.1.1.39
   2 H(+) + 3-phospho-D-glycerate + 2-phosphonatoglycolate(3-) <=> D-ribulose 1,5-bisphosphate(4-) + dioxygen  (intracellular)
   Genes: MSMEI_2383 or MSMEI_2605 or MSMEI_3477

30. hydrogen-peroxide:hydrogen-peroxide oxidoreductase, EC 1.11.1.21, 1.11.1.6
   2 H2O + dioxygen <=> 2 hydrogen peroxide  (intracellular)
   Genes: MSMEI_3405 or MSMEI_3620 or MSMEI_6071

Subsystem: Glyoxylate and dicarboxylate metabolism